One subsystem of AGORA2 Clostridium botulinum C str Eklund, a genome-scale metabolic model of Clostridium botulinum C str Eklund, version 2.01: 4 reactions and 3 genes.

- D-Galactarate -> 5-Dehydro-4-deoxy-D-glucarate + H2O in the cytosol. galactarate dehydratase (EC 4.2.1.42), encoded by WP_003363609.1.
- D-glucarate(2-) -> 5-Dehydro-4-deoxy-D-glucarate + H2O in the cytosol. glucarate dehydratase (EC 4.2.1.40), encoded by WP_003365365.1.
- D-glucarate(2-) -> 2-Dehydro-3-deoxy-D-glucarate + H2O in the cytosol. D-glucarate hydro-lyase (EC 4.2.1.40), encoded by WP_003365365.1.
- L-gulono-1,4-lactone + H2O <-> L-gulonate + H+ in the cytosol. L-Gulono-1,4-lactone lactonohydrolase, encoded by WP_003366322.1.

Subsystem: Ascorbate and aldarate metabolism